One subsystem of ecModel_batch (SysBioChalmers/EnzymeConstrained_humanModels), a genome-scale metabolic model of Homo sapiens: 359 reactions and 41 genes (part 2 of 2).

- 0.0030259 prot_Q6NUI2 [extracellular] + pmet_HMR_0520 [cytosol] → 1-acylglycerol-3P-hexacosa [cytosol] + CoA [cytosol]. (No4), encoded by GPAT2.
- hexacosenoyl-CoA + sn-glycerol-3-phosphate → pmet_HMR_0521 in the cytosol. (arm), encoded by GPAM or GPAT3 or GPAT4 or GPAT2.
- 0.0030259 prot_Q9HCL2 [extracellular] + pmet_HMR_0521 [cytosol] → 1-acylglycerol-3P-hexecose [cytosol] + CoA [cytosol]. (No1), encoded by GPAM.
- 0.0030259 prot_Q53EU6 [extracellular] + pmet_HMR_0521 [cytosol] → 1-acylglycerol-3P-hexecose [cytosol] + CoA [cytosol]. (No2), encoded by GPAT3.
- 0.0030259 prot_Q86UL3 [extracellular] + pmet_HMR_0521 [cytosol] → 1-acylglycerol-3P-hexecose [cytosol] + CoA [cytosol]. (No3), encoded by GPAT4.
- 0.0030259 prot_Q6NUI2 [extracellular] + pmet_HMR_0521 [cytosol] → 1-acylglycerol-3P-hexecose [cytosol] + CoA [cytosol]. (No4), encoded by GPAT2.
- linolenoyl-CoA + sn-glycerol-3-phosphate → pmet_HMR_0522 in the cytosol. (arm), encoded by GPAM or GPAT3 or GPAT4 or GPAT2.
- 0.0030259 prot_Q9HCL2 [extracellular] + pmet_HMR_0522 [cytosol] → 1-acylglycerol-3P-linolen [cytosol] + CoA [cytosol]. (No1), encoded by GPAM.
- 0.0030259 prot_Q53EU6 [extracellular] + pmet_HMR_0522 [cytosol] → 1-acylglycerol-3P-linolen [cytosol] + CoA [cytosol]. (No2), encoded by GPAT3.
- 0.0030259 prot_Q86UL3 [extracellular] + pmet_HMR_0522 [cytosol] → 1-acylglycerol-3P-linolen [cytosol] + CoA [cytosol]. (No3), encoded by GPAT4.
- 0.0030259 prot_Q6NUI2 [extracellular] + pmet_HMR_0522 [cytosol] → 1-acylglycerol-3P-linolen [cytosol] + CoA [cytosol]. (No4), encoded by GPAT2.
- (6Z,9Z,12Z,15Z)-octadecatetraenoyl-CoA + sn-glycerol-3-phosphate → pmet_HMR_0523 in the cytosol. (arm), encoded by GPAM or GPAT3 or GPAT4 or GPAT2.
- 0.0030259 prot_Q9HCL2 [extracellular] + pmet_HMR_0523 [cytosol] → 1-acylglycerol-3P-6,9,12,15-octa [cytosol] + CoA [cytosol]. (No1), encoded by GPAM.
- 0.0030259 prot_Q53EU6 [extracellular] + pmet_HMR_0523 [cytosol] → 1-acylglycerol-3P-6,9,12,15-octa [cytosol] + CoA [cytosol]. (No2), encoded by GPAT3.
- 0.0030259 prot_Q86UL3 [extracellular] + pmet_HMR_0523 [cytosol] → 1-acylglycerol-3P-6,9,12,15-octa [cytosol] + CoA [cytosol]. (No3), encoded by GPAT4.
- 0.0030259 prot_Q6NUI2 [extracellular] + pmet_HMR_0523 [cytosol] → 1-acylglycerol-3P-6,9,12,15-octa [cytosol] + CoA [cytosol]. (No4), encoded by GPAT2.
- (8Z,11Z,14Z,17Z)-eicosatetraenoyl-CoA + sn-glycerol-3-phosphate → pmet_HMR_0524 in the cytosol. (arm), encoded by GPAM or GPAT3 or GPAT4 or GPAT2.
- 0.0030259 prot_Q9HCL2 [extracellular] + pmet_HMR_0524 [cytosol] → 1-acylglycerol-3P-8,11,14,17-eico [cytosol] + CoA [cytosol]. (No1), encoded by GPAM.
- 0.0030259 prot_Q53EU6 [extracellular] + pmet_HMR_0524 [cytosol] → 1-acylglycerol-3P-8,11,14,17-eico [cytosol] + CoA [cytosol]. (No2), encoded by GPAT3.
- 0.0030259 prot_Q86UL3 [extracellular] + pmet_HMR_0524 [cytosol] → 1-acylglycerol-3P-8,11,14,17-eico [cytosol] + CoA [cytosol]. (No3), encoded by GPAT4.
- 0.0030259 prot_Q6NUI2 [extracellular] + pmet_HMR_0524 [cytosol] → 1-acylglycerol-3P-8,11,14,17-eico [cytosol] + CoA [cytosol]. (No4), encoded by GPAT2.
- (5Z,8Z,11Z,14Z,17Z)-eicosapentaenoyl-CoA + sn-glycerol-3-phosphate → pmet_HMR_0525 in the cytosol. (arm), encoded by GPAM or GPAT3 or GPAT4 or GPAT2.
- 0.0030259 prot_Q9HCL2 [extracellular] + pmet_HMR_0525 [cytosol] → 1-acylglycerol-3P-5,8,11,14,17-eico [cytosol] + CoA [cytosol]. (No1), encoded by GPAM.
- 0.0030259 prot_Q53EU6 [extracellular] + pmet_HMR_0525 [cytosol] → 1-acylglycerol-3P-5,8,11,14,17-eico [cytosol] + CoA [cytosol]. (No2), encoded by GPAT3.
- 0.0030259 prot_Q86UL3 [extracellular] + pmet_HMR_0525 [cytosol] → 1-acylglycerol-3P-5,8,11,14,17-eico [cytosol] + CoA [cytosol]. (No3), encoded by GPAT4.
- 0.0030259 prot_Q6NUI2 [extracellular] + pmet_HMR_0525 [cytosol] → 1-acylglycerol-3P-5,8,11,14,17-eico [cytosol] + CoA [cytosol]. (No4), encoded by GPAT2.
- (7Z,10Z,13Z,16Z,19Z)-docosapentaenoyl-CoA + sn-glycerol-3-phosphate → pmet_HMR_0526 in the cytosol. (arm), encoded by GPAM or GPAT3 or GPAT4 or GPAT2.
- 0.0030259 prot_Q9HCL2 [extracellular] + pmet_HMR_0526 [cytosol] → 1-acylglycerol-3P-7,10,13,16,19-docosa [cytosol] + CoA [cytosol]. (No1), encoded by GPAM.
- 0.0030259 prot_Q53EU6 [extracellular] + pmet_HMR_0526 [cytosol] → 1-acylglycerol-3P-7,10,13,16,19-docosa [cytosol] + CoA [cytosol]. (No2), encoded by GPAT3.
- 0.0030259 prot_Q86UL3 [extracellular] + pmet_HMR_0526 [cytosol] → 1-acylglycerol-3P-7,10,13,16,19-docosa [cytosol] + CoA [cytosol]. (No3), encoded by GPAT4.
- 0.0030259 prot_Q6NUI2 [extracellular] + pmet_HMR_0526 [cytosol] → 1-acylglycerol-3P-7,10,13,16,19-docosa [cytosol] + CoA [cytosol]. (No4), encoded by GPAT2.
- (9Z,12Z,15Z,18Z,21Z)-tetracosapentaenoyl-CoA + sn-glycerol-3-phosphate → pmet_HMR_0527 in the cytosol. (arm), encoded by GPAM or GPAT3 or GPAT4 or GPAT2.
- 0.0030259 prot_Q9HCL2 [extracellular] + pmet_HMR_0527 [cytosol] → 1-acylglycerol-3P-9,12,15,18,21-tetra [cytosol] + CoA [cytosol]. (No1), encoded by GPAM.
- 0.0030259 prot_Q53EU6 [extracellular] + pmet_HMR_0527 [cytosol] → 1-acylglycerol-3P-9,12,15,18,21-tetra [cytosol] + CoA [cytosol]. (No2), encoded by GPAT3.
- 0.0030259 prot_Q86UL3 [extracellular] + pmet_HMR_0527 [cytosol] → 1-acylglycerol-3P-9,12,15,18,21-tetra [cytosol] + CoA [cytosol]. (No3), encoded by GPAT4.
- 0.0030259 prot_Q6NUI2 [extracellular] + pmet_HMR_0527 [cytosol] → 1-acylglycerol-3P-9,12,15,18,21-tetra [cytosol] + CoA [cytosol]. (No4), encoded by GPAT2.
- (6Z,9Z,12Z,15Z,18Z,21Z)-tetracosahexaenoyl-CoA + sn-glycerol-3-phosphate → pmet_HMR_0528 in the cytosol. (arm), encoded by GPAM or GPAT3 or GPAT4 or GPAT2.
- 0.0030259 prot_Q9HCL2 [extracellular] + pmet_HMR_0528 [cytosol] → 1-acylglycerol-3P-6,9,12,15,18,21-tetra [cytosol] + CoA [cytosol]. (No1), encoded by GPAM.
- 0.0030259 prot_Q53EU6 [extracellular] + pmet_HMR_0528 [cytosol] → 1-acylglycerol-3P-6,9,12,15,18,21-tetra [cytosol] + CoA [cytosol]. (No2), encoded by GPAT3.
- 0.0030259 prot_Q86UL3 [extracellular] + pmet_HMR_0528 [cytosol] → 1-acylglycerol-3P-6,9,12,15,18,21-tetra [cytosol] + CoA [cytosol]. (No3), encoded by GPAT4.
- 0.0030259 prot_Q6NUI2 [extracellular] + pmet_HMR_0528 [cytosol] → 1-acylglycerol-3P-6,9,12,15,18,21-tetra [cytosol] + CoA [cytosol]. (No4), encoded by GPAT2.
- (4Z,7Z,10Z,13Z,16Z,19Z)-docosahexaenoyl-CoA + sn-glycerol-3-phosphate → pmet_HMR_0529 in the cytosol. (arm), encoded by GPAM or GPAT3 or GPAT4 or GPAT2.
- 0.0030259 prot_Q9HCL2 [extracellular] + pmet_HMR_0529 [cytosol] → 1-acylglycerol-3P-4,7,10,13,16,19-doco [cytosol] + CoA [cytosol]. (No1), encoded by GPAM.
- 0.0030259 prot_Q53EU6 [extracellular] + pmet_HMR_0529 [cytosol] → 1-acylglycerol-3P-4,7,10,13,16,19-doco [cytosol] + CoA [cytosol]. (No2), encoded by GPAT3.
- 0.0030259 prot_Q86UL3 [extracellular] + pmet_HMR_0529 [cytosol] → 1-acylglycerol-3P-4,7,10,13,16,19-doco [cytosol] + CoA [cytosol]. (No3), encoded by GPAT4.
- 0.0030259 prot_Q6NUI2 [extracellular] + pmet_HMR_0529 [cytosol] → 1-acylglycerol-3P-4,7,10,13,16,19-doco [cytosol] + CoA [cytosol]. (No4), encoded by GPAT2.
- (11Z,14Z,17Z)-eicosatrienoyl-CoA + sn-glycerol-3-phosphate → pmet_HMR_0530 in the cytosol. (arm), encoded by GPAM or GPAT3 or GPAT4 or GPAT2.
- 0.0030259 prot_Q9HCL2 [extracellular] + pmet_HMR_0530 [cytosol] → 1-acylglycerol-3P-11,14,17-eico [cytosol] + CoA [cytosol]. (No1), encoded by GPAM.
- 0.0030259 prot_Q53EU6 [extracellular] + pmet_HMR_0530 [cytosol] → 1-acylglycerol-3P-11,14,17-eico [cytosol] + CoA [cytosol]. (No2), encoded by GPAT3.
- 0.0030259 prot_Q86UL3 [extracellular] + pmet_HMR_0530 [cytosol] → 1-acylglycerol-3P-11,14,17-eico [cytosol] + CoA [cytosol]. (No3), encoded by GPAT4.
- 0.0030259 prot_Q6NUI2 [extracellular] + pmet_HMR_0530 [cytosol] → 1-acylglycerol-3P-11,14,17-eico [cytosol] + CoA [cytosol]. (No4), encoded by GPAT2.
- 13,16,19-docosatrienoyl-CoA + sn-glycerol-3-phosphate → pmet_HMR_0531 in the cytosol. (arm), encoded by GPAM or GPAT3 or GPAT4 or GPAT2.
- 0.0030259 prot_Q9HCL2 [extracellular] + pmet_HMR_0531 [cytosol] → 1-acylglycerol-3P-13,16,19-doco [cytosol] + CoA [cytosol]. (No1), encoded by GPAM.
- 0.0030259 prot_Q53EU6 [extracellular] + pmet_HMR_0531 [cytosol] → 1-acylglycerol-3P-13,16,19-doco [cytosol] + CoA [cytosol]. (No2), encoded by GPAT3.
- 0.0030259 prot_Q86UL3 [extracellular] + pmet_HMR_0531 [cytosol] → 1-acylglycerol-3P-13,16,19-doco [cytosol] + CoA [cytosol]. (No3), encoded by GPAT4.
- 0.0030259 prot_Q6NUI2 [extracellular] + pmet_HMR_0531 [cytosol] → 1-acylglycerol-3P-13,16,19-doco [cytosol] + CoA [cytosol]. (No4), encoded by GPAT2.
- 10,13,16,19-docosatetraenoyl-CoA + sn-glycerol-3-phosphate → pmet_HMR_0532 in the cytosol. (arm), encoded by GPAM or GPAT3 or GPAT4 or GPAT2.
- 0.0030259 prot_Q9HCL2 [extracellular] + pmet_HMR_0532 [cytosol] → 1-acylglycerol-3P-10,13,16,19-doco [cytosol] + CoA [cytosol]. (No1), encoded by GPAM.
- 0.0030259 prot_Q53EU6 [extracellular] + pmet_HMR_0532 [cytosol] → 1-acylglycerol-3P-10,13,16,19-doco [cytosol] + CoA [cytosol]. (No2), encoded by GPAT3.
- 0.0030259 prot_Q86UL3 [extracellular] + pmet_HMR_0532 [cytosol] → 1-acylglycerol-3P-10,13,16,19-doco [cytosol] + CoA [cytosol]. (No3), encoded by GPAT4.
- 0.0030259 prot_Q6NUI2 [extracellular] + pmet_HMR_0532 [cytosol] → 1-acylglycerol-3P-10,13,16,19-doco [cytosol] + CoA [cytosol]. (No4), encoded by GPAT2.
- 12,15,18,21-tetracosatetraenoyl-CoA + sn-glycerol-3-phosphate → pmet_HMR_0533 in the cytosol. (arm), encoded by GPAM or GPAT3 or GPAT4 or GPAT2.
- 0.0030259 prot_Q9HCL2 [extracellular] + pmet_HMR_0533 [cytosol] → 1-acylglycerol-3P-12,15,18,21-tetra [cytosol] + CoA [cytosol]. (No1), encoded by GPAM.
- 0.0030259 prot_Q53EU6 [extracellular] + pmet_HMR_0533 [cytosol] → 1-acylglycerol-3P-12,15,18,21-tetra [cytosol] + CoA [cytosol]. (No2), encoded by GPAT3.
- 0.0030259 prot_Q86UL3 [extracellular] + pmet_HMR_0533 [cytosol] → 1-acylglycerol-3P-12,15,18,21-tetra [cytosol] + CoA [cytosol]. (No3), encoded by GPAT4.
- 0.0030259 prot_Q6NUI2 [extracellular] + pmet_HMR_0533 [cytosol] → 1-acylglycerol-3P-12,15,18,21-tetra [cytosol] + CoA [cytosol]. (No4), encoded by GPAT2.
- linoleoyl-CoA + sn-glycerol-3-phosphate → pmet_HMR_0534 in the cytosol. (arm), encoded by GPAM or GPAT3 or GPAT4 or GPAT2.
- 0.0030259 prot_Q9HCL2 [extracellular] + pmet_HMR_0534 [cytosol] → 1-acylglycerol-3P-lin [cytosol] + CoA [cytosol]. (No1), encoded by GPAM.
- 0.0030259 prot_Q53EU6 [extracellular] + pmet_HMR_0534 [cytosol] → 1-acylglycerol-3P-lin [cytosol] + CoA [cytosol]. (No2), encoded by GPAT3.
- 0.0030259 prot_Q86UL3 [extracellular] + pmet_HMR_0534 [cytosol] → 1-acylglycerol-3P-lin [cytosol] + CoA [cytosol]. (No3), encoded by GPAT4.
- 0.0030259 prot_Q6NUI2 [extracellular] + pmet_HMR_0534 [cytosol] → 1-acylglycerol-3P-lin [cytosol] + CoA [cytosol]. (No4), encoded by GPAT2.
- gamma-linolenoyl-CoA + sn-glycerol-3-phosphate → pmet_HMR_0535 in the cytosol. (arm), encoded by GPAM or GPAT3 or GPAT4 or GPAT2.
- 0.0030259 prot_Q9HCL2 [extracellular] + pmet_HMR_0535 [cytosol] → 1-acylglycerol-3P-gamma-lin [cytosol] + CoA [cytosol]. (No1), encoded by GPAM.
- 0.0030259 prot_Q53EU6 [extracellular] + pmet_HMR_0535 [cytosol] → 1-acylglycerol-3P-gamma-lin [cytosol] + CoA [cytosol]. (No2), encoded by GPAT3.
- 0.0030259 prot_Q86UL3 [extracellular] + pmet_HMR_0535 [cytosol] → 1-acylglycerol-3P-gamma-lin [cytosol] + CoA [cytosol]. (No3), encoded by GPAT4.
- 0.0030259 prot_Q6NUI2 [extracellular] + pmet_HMR_0535 [cytosol] → 1-acylglycerol-3P-gamma-lin [cytosol] + CoA [cytosol]. (No4), encoded by GPAT2.
- dihomo-gamma-linolenoyl-CoA + sn-glycerol-3-phosphate → pmet_HMR_0536 in the cytosol. (arm), encoded by GPAM or GPAT3 or GPAT4 or GPAT2.
- 0.0030259 prot_Q9HCL2 [extracellular] + pmet_HMR_0536 [cytosol] → 1-acylglycerol-3P-dihomo-gamma [cytosol] + CoA [cytosol]. (No1), encoded by GPAM.
- 0.0030259 prot_Q53EU6 [extracellular] + pmet_HMR_0536 [cytosol] → 1-acylglycerol-3P-dihomo-gamma [cytosol] + CoA [cytosol]. (No2), encoded by GPAT3.
- 0.0030259 prot_Q86UL3 [extracellular] + pmet_HMR_0536 [cytosol] → 1-acylglycerol-3P-dihomo-gamma [cytosol] + CoA [cytosol]. (No3), encoded by GPAT4.
- 0.0030259 prot_Q6NUI2 [extracellular] + pmet_HMR_0536 [cytosol] → 1-acylglycerol-3P-dihomo-gamma [cytosol] + CoA [cytosol]. (No4), encoded by GPAT2.
- arachidonyl-CoA + sn-glycerol-3-phosphate → pmet_HMR_0537 in the cytosol. (arm), encoded by GPAM or GPAT3 or GPAT4 or GPAT2.
- 0.0030259 prot_Q9HCL2 [extracellular] + pmet_HMR_0537 [cytosol] → 1-acylglycerol-3P-arach [cytosol] + CoA [cytosol]. (No1), encoded by GPAM.
- 0.0030259 prot_Q53EU6 [extracellular] + pmet_HMR_0537 [cytosol] → 1-acylglycerol-3P-arach [cytosol] + CoA [cytosol]. (No2), encoded by GPAT3.
- 0.0030259 prot_Q86UL3 [extracellular] + pmet_HMR_0537 [cytosol] → 1-acylglycerol-3P-arach [cytosol] + CoA [cytosol]. (No3), encoded by GPAT4.
- 0.0030259 prot_Q6NUI2 [extracellular] + pmet_HMR_0537 [cytosol] → 1-acylglycerol-3P-arach [cytosol] + CoA [cytosol]. (No4), encoded by GPAT2.
- (7Z,10Z,13Z,16Z)-docosatetraenoyl-CoA + sn-glycerol-3-phosphate → pmet_HMR_0538 in the cytosol. (arm), encoded by GPAM or GPAT3 or GPAT4 or GPAT2.
- 0.0030259 prot_Q9HCL2 [extracellular] + pmet_HMR_0538 [cytosol] → 1-acylglycerol-3P-7,10,13,16-docosa [cytosol] + CoA [cytosol]. (No1), encoded by GPAM.
- 0.0030259 prot_Q53EU6 [extracellular] + pmet_HMR_0538 [cytosol] → 1-acylglycerol-3P-7,10,13,16-docosa [cytosol] + CoA [cytosol]. (No2), encoded by GPAT3.
- 0.0030259 prot_Q86UL3 [extracellular] + pmet_HMR_0538 [cytosol] → 1-acylglycerol-3P-7,10,13,16-docosa [cytosol] + CoA [cytosol]. (No3), encoded by GPAT4.
- 0.0030259 prot_Q6NUI2 [extracellular] + pmet_HMR_0538 [cytosol] → 1-acylglycerol-3P-7,10,13,16-docosa [cytosol] + CoA [cytosol]. (No4), encoded by GPAT2.
- (9Z,12Z,15Z,18Z)-tetracosatetraenoyl-CoA + sn-glycerol-3-phosphate → pmet_HMR_0539 in the cytosol. (arm), encoded by GPAM or GPAT3 or GPAT4 or GPAT2.
- 0.0030259 prot_Q9HCL2 [extracellular] + pmet_HMR_0539 [cytosol] → 1-acylglycerol-3P-9,12,15,18-tetraco [cytosol] + CoA [cytosol]. (No1), encoded by GPAM.
- 0.0030259 prot_Q53EU6 [extracellular] + pmet_HMR_0539 [cytosol] → 1-acylglycerol-3P-9,12,15,18-tetraco [cytosol] + CoA [cytosol]. (No2), encoded by GPAT3.
- 0.0030259 prot_Q86UL3 [extracellular] + pmet_HMR_0539 [cytosol] → 1-acylglycerol-3P-9,12,15,18-tetraco [cytosol] + CoA [cytosol]. (No3), encoded by GPAT4.
- 0.0030259 prot_Q6NUI2 [extracellular] + pmet_HMR_0539 [cytosol] → 1-acylglycerol-3P-9,12,15,18-tetraco [cytosol] + CoA [cytosol]. (No4), encoded by GPAT2.
- (6Z,9Z,12Z,15Z,18Z)-tetracosapentaenoyl-CoA + sn-glycerol-3-phosphate → pmet_HMR_0540 in the cytosol. (arm), encoded by GPAM or GPAT3 or GPAT4 or GPAT2.
- 0.0030259 prot_Q9HCL2 [extracellular] + pmet_HMR_0540 [cytosol] → 1-acylglycerol-3P-6,9,12,15,18-tetraco [cytosol] + CoA [cytosol]. (No1), encoded by GPAM.
- 0.0030259 prot_Q53EU6 [extracellular] + pmet_HMR_0540 [cytosol] → 1-acylglycerol-3P-6,9,12,15,18-tetraco [cytosol] + CoA [cytosol]. (No2), encoded by GPAT3.
- 0.0030259 prot_Q86UL3 [extracellular] + pmet_HMR_0540 [cytosol] → 1-acylglycerol-3P-6,9,12,15,18-tetraco [cytosol] + CoA [cytosol]. (No3), encoded by GPAT4.
- 0.0030259 prot_Q6NUI2 [extracellular] + pmet_HMR_0540 [cytosol] → 1-acylglycerol-3P-6,9,12,15,18-tetraco [cytosol] + CoA [cytosol]. (No4), encoded by GPAT2.
- (4Z,7Z,10Z,13Z,16Z)-docosapentaenoyl-CoA + sn-glycerol-3-phosphate → pmet_HMR_0541 in the cytosol. (arm), encoded by GPAM or GPAT3 or GPAT4 or GPAT2.
- 0.0030259 prot_Q9HCL2 [extracellular] + pmet_HMR_0541 [cytosol] → 1-acylglycerol-3P-4,7,10,13,16-docosa [cytosol] + CoA [cytosol]. (No1), encoded by GPAM.
- 0.0030259 prot_Q53EU6 [extracellular] + pmet_HMR_0541 [cytosol] → 1-acylglycerol-3P-4,7,10,13,16-docosa [cytosol] + CoA [cytosol]. (No2), encoded by GPAT3.
- 0.0030259 prot_Q86UL3 [extracellular] + pmet_HMR_0541 [cytosol] → 1-acylglycerol-3P-4,7,10,13,16-docosa [cytosol] + CoA [cytosol]. (No3), encoded by GPAT4.
- 0.0030259 prot_Q6NUI2 [extracellular] + pmet_HMR_0541 [cytosol] → 1-acylglycerol-3P-4,7,10,13,16-docosa [cytosol] + CoA [cytosol]. (No4), encoded by GPAT2.
- (11Z,14Z)-eicosadienoyl-CoA + sn-glycerol-3-phosphate → pmet_HMR_0542 in the cytosol. (arm), encoded by GPAM or GPAT3 or GPAT4 or GPAT2.
- 0.0030259 prot_Q9HCL2 [extracellular] + pmet_HMR_0542 [cytosol] → 1-acylglycerol-3P-11,14-eicosa [cytosol] + CoA [cytosol]. (No1), encoded by GPAM.
- 0.0030259 prot_Q53EU6 [extracellular] + pmet_HMR_0542 [cytosol] → 1-acylglycerol-3P-11,14-eicosa [cytosol] + CoA [cytosol]. (No2), encoded by GPAT3.
- 0.0030259 prot_Q86UL3 [extracellular] + pmet_HMR_0542 [cytosol] → 1-acylglycerol-3P-11,14-eicosa [cytosol] + CoA [cytosol]. (No3), encoded by GPAT4.
- 0.0030259 prot_Q6NUI2 [extracellular] + pmet_HMR_0542 [cytosol] → 1-acylglycerol-3P-11,14-eicosa [cytosol] + CoA [cytosol]. (No4), encoded by GPAT2.
- (13Z,16Z)-docosadienoyl-CoA + sn-glycerol-3-phosphate → pmet_HMR_0543 in the cytosol. (arm), encoded by GPAM or GPAT3 or GPAT4 or GPAT2.
- 0.0030259 prot_Q9HCL2 [extracellular] + pmet_HMR_0543 [cytosol] → 1-acylglycerol-3P-13,16-docosa [cytosol] + CoA [cytosol]. (No1), encoded by GPAM.
- 0.0030259 prot_Q53EU6 [extracellular] + pmet_HMR_0543 [cytosol] → 1-acylglycerol-3P-13,16-docosa [cytosol] + CoA [cytosol]. (No2), encoded by GPAT3.
- 0.0030259 prot_Q86UL3 [extracellular] + pmet_HMR_0543 [cytosol] → 1-acylglycerol-3P-13,16-docosa [cytosol] + CoA [cytosol]. (No3), encoded by GPAT4.
- 0.0030259 prot_Q6NUI2 [extracellular] + pmet_HMR_0543 [cytosol] → 1-acylglycerol-3P-13,16-docosa [cytosol] + CoA [cytosol]. (No4), encoded by GPAT2.
- 10,13,16-docosatrienoyl-CoA + sn-glycerol-3-phosphate → pmet_HMR_0544 in the cytosol. (arm), encoded by GPAM or GPAT3 or GPAT4 or GPAT2.
- 0.0030259 prot_Q9HCL2 [extracellular] + pmet_HMR_0544 [cytosol] → 1-acylglycerol-3P-10,13,16-docosa [cytosol] + CoA [cytosol]. (No1), encoded by GPAM.
- 0.0030259 prot_Q53EU6 [extracellular] + pmet_HMR_0544 [cytosol] → 1-acylglycerol-3P-10,13,16-docosa [cytosol] + CoA [cytosol]. (No2), encoded by GPAT3.
- 0.0030259 prot_Q86UL3 [extracellular] + pmet_HMR_0544 [cytosol] → 1-acylglycerol-3P-10,13,16-docosa [cytosol] + CoA [cytosol]. (No3), encoded by GPAT4.
- 0.0030259 prot_Q6NUI2 [extracellular] + pmet_HMR_0544 [cytosol] → 1-acylglycerol-3P-10,13,16-docosa [cytosol] + CoA [cytosol]. (No4), encoded by GPAT2.
- 1-acylglycerol-LD-TG1 pool [cytosol] + ATP [cytosol] + 7.7809e-07 prot_Q53H12 [extracellular] → 1-acylglycerol-3P-LD-TG1 pool [cytosol] + ADP [cytosol]. (No1), encoded by AGK.
- 1-acylglycerol-3P-LD-TG1 pool + acyl-CoA-LD-TG2 pool → pmet_HMR_0588 in the cytosol. (arm), encoded by ABHD5 or AGPAT4 or MBOAT2 or AGPAT5 or AGPAT3 or AGPAT2 or MBOAT1 or LCLAT1 or AGPAT1.
- pmet_HMR_0588 [cytosol] + 1.4172e-07 prot_Q8WTS1 [extracellular] → CoA [cytosol] + phosphatidate-LD-TAG pool [cytosol]. (No1), encoded by ABHD5.
- H2O + phosphatidate-LD-TAG pool → pmet_HMR_0596 in the cytosol. (arm), encoded by PLPP1 or LPIN2 or PLPPR2 or LPIN3 or LPIN1 or PLPP2 or PLPP5 or PLPP3 or PLPP4.
- 7.8468e-07 prot_O14494 [extracellular] + pmet_HMR_0596 [cytosol] → 1,2-diacylglycerol-LD-TAG pool [cytosol] + Pi [cytosol]. (No1), encoded by PLPP1.
- 7.8468e-07 prot_Q92539 [extracellular] + pmet_HMR_0596 [cytosol] → 1,2-diacylglycerol-LD-TAG pool [cytosol] + Pi [cytosol]. (No2), encoded by LPIN2.
- 7.8468e-07 prot_Q96GM1 [extracellular] + pmet_HMR_0596 [cytosol] → 1,2-diacylglycerol-LD-TAG pool [cytosol] + Pi [cytosol]. (No3), encoded by PLPPR2.
- 7.8468e-07 prot_Q9BQK8 [extracellular] + pmet_HMR_0596 [cytosol] → 1,2-diacylglycerol-LD-TAG pool [cytosol] + Pi [cytosol]. (No4), encoded by LPIN3.
- 7.8468e-07 prot_Q14693 [extracellular] + pmet_HMR_0596 [cytosol] → 1,2-diacylglycerol-LD-TAG pool [cytosol] + Pi [cytosol]. (No5), encoded by LPIN1.
- 7.8468e-07 prot_O43688 [extracellular] + pmet_HMR_0596 [cytosol] → 1,2-diacylglycerol-LD-TAG pool [cytosol] + Pi [cytosol]. (No6), encoded by PLPP2.
- 7.8468e-07 prot_Q8NEB5 [extracellular] + pmet_HMR_0596 [cytosol] → 1,2-diacylglycerol-LD-TAG pool [cytosol] + Pi [cytosol]. (No7), encoded by PLPP5.
- 7.8468e-07 prot_O14495 [extracellular] + pmet_HMR_0596 [cytosol] → 1,2-diacylglycerol-LD-TAG pool [cytosol] + Pi [cytosol]. (No8), encoded by PLPP3.
- 7.8468e-07 prot_Q5VZY2 [extracellular] + pmet_HMR_0596 [cytosol] → 1,2-diacylglycerol-LD-TAG pool [cytosol] + Pi [cytosol]. (No9), encoded by PLPP4.
- pmet_HMR_0588 [cytosol] + 1.4172e-07 prot_Q9NRZ5 [extracellular] → CoA [cytosol] + phosphatidate-LD-TAG pool [cytosol]. (No2), encoded by AGPAT4.
- 1.4172e-07 prot_Q6ZWT7 [extracellular] + pmet_HMR_0588 [cytosol] → CoA [cytosol] + phosphatidate-LD-TAG pool [cytosol]. (No3), encoded by MBOAT2.
- pmet_HMR_0588 [cytosol] + 1.4172e-07 prot_Q9NUQ2 [extracellular] → CoA [cytosol] + phosphatidate-LD-TAG pool [cytosol]. (No4), encoded by AGPAT5.
- pmet_HMR_0588 [cytosol] + 1.4172e-07 prot_Q9NRZ7 [extracellular] → CoA [cytosol] + phosphatidate-LD-TAG pool [cytosol]. (No5), encoded by AGPAT3.
- pmet_HMR_0588 [cytosol] + 1.4172e-07 prot_O15120 [extracellular] → CoA [cytosol] + phosphatidate-LD-TAG pool [cytosol]. (No6), encoded by AGPAT2.
- 1.4172e-07 prot_Q6ZNC8 [extracellular] + pmet_HMR_0588 [cytosol] → CoA [cytosol] + phosphatidate-LD-TAG pool [cytosol]. (No7), encoded by MBOAT1.
- 1.4172e-07 prot_Q6UWP7 [extracellular] + pmet_HMR_0588 [cytosol] → CoA [cytosol] + phosphatidate-LD-TAG pool [cytosol]. (No8), encoded by LCLAT1.
- pmet_HMR_0588 [cytosol] + 1.4172e-07 prot_Q99943 [extracellular] → CoA [cytosol] + phosphatidate-LD-TAG pool [cytosol]. (No9), encoded by AGPAT1.
- 1-acylglycerol-LD-PC pool [cytosol] + ATP [cytosol] + 7.7809e-07 prot_Q53H12 [extracellular] → 1-acylglycerol-3P-LD-PC pool [cytosol] + ADP [cytosol] + H+ [cytosol]. (No1), encoded by AGK.
- 1-acylglycerol-LD-PE pool [cytosol] + ATP [cytosol] + 7.7809e-07 prot_Q53H12 [extracellular] → 1-acylglycerol-3P-LD-PE pool [cytosol] + ADP [cytosol] + H+ [cytosol]. (No1), encoded by AGK.
- 1-acylglycerol-LD-PS pool [cytosol] + ATP [cytosol] + 7.7809e-07 prot_Q53H12 [extracellular] → 1-acylglycerol-3P-LD-PS pool [cytosol] + ADP [cytosol] + H+ [cytosol]. (No1), encoded by AGK.
- 1-acylglycerol-LD-PI pool [cytosol] + ATP [cytosol] + 7.7809e-07 prot_Q53H12 [extracellular] → 1-acylglycerol-3P-LD-PI pool [cytosol] + ADP [cytosol] + H+ [cytosol]. (No1), encoded by AGK.
- 1-acylglycerol-LD-SM pool [cytosol] + ATP [cytosol] + 7.7809e-07 prot_Q53H12 [extracellular] → 1-acylglycerol-3P-LD-SM pool [cytosol] + ADP [cytosol] + H+ [cytosol]. (No1), encoded by AGK.
- H2O + PC-LD pool → pmet_HMR_5254 in the lysosome. (arm), encoded by PLA2G12A or PLB1 or JMJD7-PLA2G4B or PLAAT3 or PLA2G6 or PLA2G4B.
- pmet_HMR_5254 [lysosome] + 1.3275e-08 prot_Q9BZM1 [extracellular] → 2-lysolecithin pool [lysosome] + fatty acid-LD-PC pool [lysosome]. (No1), encoded by PLA2G12A.
- pmet_HMR_5254 [lysosome] + 1.3275e-08 prot_Q6P1J6 [extracellular] → 2-lysolecithin pool [lysosome] + fatty acid-LD-PC pool [lysosome]. (No2), encoded by PLB1.
- pmet_HMR_5254 [lysosome] + 0.00025253 prot_P53816 [extracellular] → 2-lysolecithin pool [lysosome] + fatty acid-LD-PC pool [lysosome]. (No3), encoded by PLAAT3.
- pmet_HMR_5254 [lysosome] + 1.3275e-08 prot_O60733 [extracellular] → 2-lysolecithin pool [lysosome] + fatty acid-LD-PC pool [lysosome]. (No4), encoded by PLA2G6.
- pmet_HMR_5254 [lysosome] + 1.3275e-08 prot_P0C869 [extracellular] → 2-lysolecithin pool [lysosome] + fatty acid-LD-PC pool [lysosome]. (No5), encoded by PLA2G4B.
- 1-alkyl-2-acylglycerol + CDP-ethanolamine → pmet_HMR_7599 in the cytosol. (arm), encoded by CEPT1 or SELENOI.
- pmet_HMR_7599 [cytosol] + 0.0046975 prot_Q9Y6K0 [extracellular] → 1-alkyl-2-acylglycerophosphoethanolamine [cytosol] + CMP [cytosol]. (No1), encoded by CEPT1.
- pmet_HMR_7599 [cytosol] + 0.0046975 prot_Q9C0D9 [extracellular] → 1-alkyl-2-acylglycerophosphoethanolamine [cytosol] + CMP [cytosol]. (No2), encoded by SELENOI.
- glyceraldehyde + H+ + NADPH → pmet_HMR_0453 in the cytosol. (arm), encoded by AKR1B1 or AKR1A1 or ADH5 or AKR1B10.
- 1.9425e-06 prot_P15121 [extracellular] + pmet_HMR_0453 [cytosol] → glycerol [cytosol] + NADP+ [cytosol]. (No1), encoded by AKR1B1.
- glycerol + NADP+ → pmet_HMR_0453_REV in the cytosol. (reversible) (arm), encoded by AKR1B1 or AKR1A1 or ADH5 or AKR1B10.
- 1.9425e-06 prot_P15121 [extracellular] + pmet_HMR_0453_REV [cytosol] → glyceraldehyde [cytosol] + H+ [cytosol] + NADPH [cytosol]. (reversible) (No1), encoded by AKR1B1.
- glyceraldehyde + H2O + NAD+ → pmet_HMR_0456 in the cytosol. (arm), encoded by ALDH3A2 or ALDH2 or ALDH1B1 or ALDH9A1 or ALDH7A1.
- 7.9365e-05 prot_P51648 [extracellular] + pmet_HMR_0456 [cytosol] → glycerate [cytosol] + 2 H+ [cytosol] + NADH [cytosol]. (No1), encoded by ALDH3A2.
- 7.9365e-05 prot_P05091 [extracellular] + pmet_HMR_0456 [cytosol] → glycerate [cytosol] + 2 H+ [cytosol] + NADH [cytosol]. (No2), encoded by ALDH2.
- 7.9365e-05 prot_P30837 [extracellular] + pmet_HMR_0456 [cytosol] → glycerate [cytosol] + 2 H+ [cytosol] + NADH [cytosol]. (No3), encoded by ALDH1B1.
- 7.9365e-05 prot_P49189 [extracellular] + pmet_HMR_0456 [cytosol] → glycerate [cytosol] + 2 H+ [cytosol] + NADH [cytosol]. (No4), encoded by ALDH9A1.
- 7.9365e-05 prot_P49419 [extracellular] + pmet_HMR_0456 [cytosol] → glycerate [cytosol] + 2 H+ [cytosol] + NADH [cytosol]. (No5), encoded by ALDH7A1.
- 0.0098155 prot_P14550 [extracellular] + pmet_HMR_0453_REV [cytosol] → glyceraldehyde [cytosol] + H+ [cytosol] + NADPH [cytosol]. (reversible) (No2), encoded by AKR1A1.
- 9.812e-07 prot_P11766 [extracellular] + pmet_HMR_0453_REV [cytosol] → glyceraldehyde [cytosol] + H+ [cytosol] + NADPH [cytosol]. (reversible) (No3), encoded by ADH5.
- 1.1067e-06 prot_O60218 [extracellular] + pmet_HMR_0453_REV [cytosol] → glyceraldehyde [cytosol] + H+ [cytosol] + NADPH [cytosol]. (reversible) (No4), encoded by AKR1B10.
- 4.2735e-05 prot_P14550 [extracellular] + pmet_HMR_0453 [cytosol] → glycerol [cytosol] + NADP+ [cytosol]. (No2), encoded by AKR1A1.
- 5.7774e-08 prot_P11766 [extracellular] + pmet_HMR_0453 [cytosol] → glycerol [cytosol] + NADP+ [cytosol]. (No3), encoded by ADH5.
- 1.5518e-06 prot_O60218 [extracellular] + pmet_HMR_0453 [cytosol] → glycerol [cytosol] + NADP+ [cytosol]. (No4), encoded by AKR1B10.
- DHAP + H2O + 2.8607e-07 prot_P05187 → glycerone + Pi in the extracellular. (No1), encoded by ALPP.
- glycerone + Pi + 2.8607e-07 prot_P05187 → DHAP + H2O in the extracellular. (reversible) (No1), encoded by ALPP.

Subsystem: Glycerolipid metabolism